One subsystem of Lactobacillus reuteri strain IRT (Tjmoutinho/Lactobacillus), a genome-scale metabolic model of Limosilactobacillus reuteri: 7 reactions and 4 genes.
The model file names no subsystems; reactions are grouped by the subsystem or pathway that their identifiers have in BiGG, VMH, KEGG or MetaCyc, so a group may be only a fragment of its pathway.

1. N6-Acetyl-LL-2,6-diaminoheptanedioate amidohydrolase, EC 3.5.1.47
   H2O + N-acetyl-LL-2,6-diaminopimelate <=> Acetate + LL-2,6-Diaminopimelate  (cytosol)
   Genes: 1598_.SBML_DOT__peg_._651

2. LL-2,6-Diaminoheptanedioate 2-epimerase, EC 5.1.1.7
   LL-2,6-Diaminopimelate <=> meso-2,6-Diaminopimelate  (cytosol)
   Genes: 1598_.SBML_DOT__peg_._647

3. meso-2,6-diaminoheptanedioate carboxy-lyase (L-lysine-forming), EC 4.1.1.20
   H+ + meso-2,6-Diaminopimelate <=> CO2 + L-Lysine  (cytosol)
   Genes: 1598_.SBML_DOT__peg_._649

4. UDP-N-acetylmuramoyl-L-alanyl-D-glutamate:(L)-meso-2,6-diaminoheptanedioate gamma-ligase (ADP-forming), EC 6.3.2.13
   ATP + meso-2,6-Diaminopimelate + UDP-N-acetylmuramoyl-L-alanyl-D-glutamate => ADP + Phosphate + H+ + UDP-N-acetylmuramoyl-L-alanyl-D-gamma-glutamyl-meso-2-6-diaminopimelate  (cytosol)

5. UDP-N-acetylmuramoyl-L-alanyl-D-glutamyl-meso-2,6-diaminoheptanedioate:D-alanyl-D-alanine ligase(ADP-forming), EC 6.3.2.10, 6.3.2.15
   ATP + Ala-Ala + UDP-N-acetylmuramoyl-L-alanyl-D-gamma-glutamyl-meso-2-6-diaminopimelate => ADP + Phosphate + H+ + UDP-N-acetylmuramoyl-L-alanyl-D-glutamyl-6-carboxy-L-lysyl-D-alanyl- D-alanine  (cytosol)

6. rxn03012, EC 3.5.99.-
   L-2-Amino-6-oxopimelate => H2O + H+ + tetrahydrodipicolinate  (cytosol)

7. Acetyl-CoA:L-2,3,4,5-tetrahydrodipicolinate N2-acetyltransferase, EC 2.3.1.89
   H2O + Acetyl-CoA + tetrahydrodipicolinate <=> CoA + L-2-Acetamido-6-oxopimelate  (cytosol)
   Genes: 1598_.SBML_DOT__peg_._650

Subsystem: Lysine biosynthesis